ethanol degradation I in an organism or community that the file does not name
Subsystem of SRR22360824_bin.17 (ParkinsonLab/Chicken_microbiome), a genome-scale metabolic model of an organism or community that the file does not name. It holds 19 reactions and 3 genes.

- NAD + Ethanol <=> H+ + Acetaldehyde + NADH in the cytosol. Ethanol:NAD+ oxidoreductase (EC 1.1.1.1), encoded by k141_133874_4665_7226.
- CoA + NAD + Acetaldehyde <=> H+ + Acetyl-CoA + NADH in the cytosol. acetaldehyde:NAD+ oxidoreductase (CoA-acetylating) (EC 1.2.1.10), encoded by k141_133874_4656_7232.
- NAD + Glycerol <=> H+ + NADH + D-Glyceraldehyde in the cytosol. Glycerol:NAD+ oxidoreductase (EC 1.1.1.1), encoded by k141_133874_4665_7226.
- CoA + NAD + Butanal <=> H+ + NADH + Butyryl-CoA in the cytosol. butanal:NAD+ oxidoreductase (CoA-acylating) (EC 1.2.1.57), encoded by k141_133874_4665_7226.
- NAD + Retinol <=> H+ + NADH + Retinal in the cytosol. Retinol:NAD+ oxidoreductase (EC 1.1.1.1), encoded by k141_133874_4665_7226.
- H+ + NADH + Propanal <=> NAD + Optal in the cytosol. Propane-1,3-diol:NAD+ 1-oxidoreductase (EC 1.1.1.1), encoded by k141_133874_4665_7226 or k141_41559_54397_53240.
- NAD + 2-phenylethanol <=> H+ + NADH + alpha-Tolualdehyde in the cytosol. Phenylethylalcohol:NAD+ oxidoreductase (EC 1.1.1.1), encoded by k141_133874_4665_7226.
- NAD + Tyrosol <=> H+ + NADH + 4-Hydroxyphenylacetaldehyde in the cytosol. 4-Hydroxyphenylethanol:NAD+ oxidoreductase (EC 1.1.1.1), encoded by k141_133874_4665_7226.
- NAD + 5beta-Cholestane-3alpha,7alpha,26-triol <=> H+ + NADH + 3alpha,7alpha-Dihydroxy-5beta-cholestan-26-al in the cytosol. rxn03282 (EC 1.1.1.1), encoded by k141_133874_4665_7226.
- NAD + 3,4-Dihydroxyphenylethyleneglycol <=> H+ + NADH + 3,4-Dihydroxymandelaldehyde in the cytosol. 3,4-Dihydroxyphenylethyleneglycol:NAD+ oxidoreductase (EC 1.1.1.1), encoded by k141_133874_4665_7226.
- NAD + Isoamyl alcohol <=> H+ + NADH + 3-Methylbutanal in the cytosol. 3-Methylbutanol:NAD(P) oxidoreductase (EC 1.1.1.1), encoded by k141_133874_4665_7226.
- NAD + 1-Naphthalenemethanol <=> H+ + NADH + 1-Naphthaldehyde in the cytosol. 1-hydroxymethylnaphthalene:NAD+ oxidoreductase (EC 1.1.1.1), encoded by k141_133874_4665_7226.
- NAD + (2-Naphthyl)methanol <=> H+ + NADH + 2-Naphthaldehyde in the cytosol. (2-naphthyl)methanol:NAD+ oxidoreductase (EC 1.1.1.1), encoded by k141_133874_4665_7226.
- H+ + NADH + Chloral hydrate => H2O + NAD + Trichloroethanol in the cytosol. Trichloroethanol:NAD+ oxidoreductase (EC 1.1.1.1), encoded by k141_133874_4665_7226.
- H+ + NADH + Aldophosphamide <=> NAD + Alcophosphamide in the cytosol. alcophosphamide:NAD+ oxidoreductase (EC 1.1.1.1), encoded by k141_133874_4665_7226.
- NAD + 2-Phenyl-1,3-propanediol monocarbamate <=> H+ + NADH + 3-Carbamoyl-2-phenylpropionaldehyde in the cytosol. 2-phenyl-1,3-propanediol monocarbamate:NAD+ oxidoreductase (EC 1.1.1.1), encoded by k141_133874_4665_7226.
- NAD + 4-Hydroxy-5-phenyltetrahydro-1,3-oxazin-2-one <=> H+ + NADH + 5-Phenyl-1,3-oxazinane-2,4-dione in the cytosol. 4-hydroxy-5-phenyltetrahydro-1,3-oxazin-2-one:NAD+ oxidoreductase (EC 1.1.1.1), encoded by k141_133874_4665_7226.
- NAD + trans-3-Chloro-2-propene-1-ol <=> H+ + NADH + 3-Chloroallyl aldehyde in the cytosol. trans-3-Chloro-2-propene-1-ol:NAD+ oxidoreductase (EC 1.1.1.1), encoded by k141_133874_4665_7226.
- NAD + cis-3-Chloro-2-propene-1-ol <=> H+ + NADH + cis-3-Chloroallyl aldehyde in the cytosol. cis-3-Chloro-2-propene-1-ol:NAD+ oxidoreductase (EC 1.1.1.1), encoded by k141_133874_4665_7226.

Genes: k141_133874_4656_7232, k141_133874_4665_7226, k141_41559_54397_53240